Transport, extracellular in Homo sapiens
Subsystem of reconC (resendislab/Modeling_Heterogeneity_Cancer_Metabolism_MICOM), a genome-scale metabolic model of Homo sapiens. It holds 128 reactions and 63 genes.

- (S)-3-aminoisobutyric acid [cytoplasm] => (S)-3-aminoisobutyric acid [extracellular space]. 3-amino-isobutyrate transport, no gene assigned.
- H2O [cytoplasm] + 5-methyltetrahydrofolate(2-) [extracellular space] <=> H2O [extracellular space] + 5-methyltetrahydrofolate(2-) [cytoplasm]. 5-methyltetrahydrofolate transport via anion exchange, encoded by SLC19A1 [HGNC:10937]. PMID 11375437, 14770311.
- L-arabinitol [cytoplasm] => L-arabinitol [extracellular space]. L-arabinitol transport via passive diffusion, no gene assigned. PMID 15234337.
- H2O [cytoplasm] + 2 chloride [extracellular space] => H2O [extracellular space] + 2 chloride [cytoplasm]. chloride transport via hydroxide countertransport (2:1), encoded by SLC26A6 [HGNC:14472]. PMID 12759755.
- ammonium [extracellular space] + chloride [extracellular space] <=> ammonium [cytoplasm] + chloride [cytoplasm]. K+-Cl- cotransporter (NH4+), encoded by SLC12A4 [HGNC:10913] or SLC12A6 [HGNC:10914] or SLC12A7 [HGNC:10915]. PMID 10187864, 10347194, 10600773, 121106695, 12657561, 8663127.
- sodium(1+) [extracellular space] + ammonium [extracellular space] + 2 chloride [extracellular space] <=> ammonium [cytoplasm] + sodium(1+) [cytoplasm] + 2 chloride [cytoplasm]. Na+-K+-Cl- cotransport (NH4+), encoded by SLC12A1 [HGNC:10910] or SLC12A2 [HGNC:10911]. PMID 10617769, 12657561, 12739168, 7629105, 8640224.
- 3 sodium(1+) [extracellular space] + glycine [extracellular space] + chloride [extracellular space] <=> 3 sodium(1+) [cytoplasm] + glycine [cytoplasm] + chloride [cytoplasm]. glycine reversible transport via sodium and chloride symport (3:1:1), encoded by SLC6A5 [HGNC:11051]. PMID 12719981.
- D-alanine [extracellular space] + glycine [cytoplasm] <=> D-alanine [cytoplasm] + glycine [extracellular space]. D-alanine/glycine reversible exchange, encoded by SLC3A2 [HGNC:11026] and SLC7A10 [HGNC:11058]. PMID 10734121, 10863037, 14770310.
- D-alanine [cytoplasm] => D-alanine [extracellular space]. exit of D-alanine from the enterocytes, no gene assigned. no specific transporter for exit of D-alanine could be found, so diffusion mechanism is assumed.
- L-alanine [extracellular space] + glycine [cytoplasm] <=> L-alanine [cytoplasm] + glycine [extracellular space]. L-alanine/glycine reversible exchange, encoded by SLC3A2 [HGNC:11026] and SLC7A10 [HGNC:11058]. PMID 10734121, 10863037, 14770310.
- L-alanine [extracellular space] + L-glutamine [cytoplasm] <=> L-alanine [cytoplasm] + L-glutamine [extracellular space]. L-alanine/glutamine reversible exchange, encoded by SLC3A2 [HGNC:11026] and SLC7A10 [HGNC:11058]. PMID 10734121, 10863037, 14770310.
- H+ [cytoplasm] + 2 sodium(1+) [extracellular space] + L-alanine [extracellular space] <=> H+ [extracellular space] + 2 sodium(1+) [cytoplasm] + L-alanine [cytoplasm]. Alanine transport (Na, H coupled), encoded by SLC38A3 [HGNC:18044] or SLC38A5 [HGNC:18070]. PMID 10823827, 12845534. SAB based om PMID 10823827
- L-alanine [cytoplasm] + L-lysinium(1+) [extracellular space] => L-alanine [extracellular space] + L-lysinium(1+) [cytoplasm]. Amino Acid-Polyamine-Organocation (APC) TCDB:2.A.3.8.15, encoded by SLC7A9 [HGNC:11067]. PMID 14770309, 14770310.
- ornithine [cytoplasm] + L-lysinium(1+) [extracellular space] <=> L-lysinium(1+) [cytoplasm] + ornithine [extracellular space]. Y+LAT2 Utilized transport, encoded by SLC7A6 [HGNC:11064]. PMID 14770309, 14770310.
- L-lysinium(1+) [extracellular space] + L-histidine [cytoplasm] <=> L-lysinium(1+) [cytoplasm] + L-histidine [extracellular space]. Y+LAT2 Utilized transport, encoded by SLC7A6 [HGNC:11064]. PMID 14770309, 14770310.
- L-histidine [extracellular space] => L-histidine [cytoplasm]. L-histidine transport via diffusion (extracellular to cytosol), encoded by SLC38A4 [HGNC:14679]. PMID 11342143, 11414754.
- H+ [cytoplasm] + 2 sodium(1+) [extracellular space] + L-histidine [extracellular space] <=> H+ [extracellular space] + 2 sodium(1+) [cytoplasm] + L-histidine [cytoplasm]. Histidine transport (Na, H coupled), encoded by SLC38A3 [HGNC:18044]. PMID 10823827, 12845534. SAB based om PMID 10823827
- H+ [cytoplasm] + 2 sodium(1+) [extracellular space] + L-asparagine [extracellular space] <=> H+ [extracellular space] + 2 sodium(1+) [cytoplasm] + L-asparagine [cytoplasm]. Asparagine transport (Na, H coupled), encoded by SLC38A3 [HGNC:18044] or SLC38A5 [HGNC:18070]. PMID 10823827, 12845534. SAB based om PMID 10823827
- L-asparagine [cytoplasm] + L-lysinium(1+) [extracellular space] => L-asparagine [extracellular space] + L-lysinium(1+) [cytoplasm]. Amino Acid-Polyamine-Organocation (APC) TCDB:2.A.3.8.15, encoded by SLC7A9 [HGNC:11067]. PMID 14770309, 14770310.
- L-lysinium(1+) [extracellular space] + L-citrulline [cytoplasm] <=> L-lysinium(1+) [cytoplasm] + L-citrulline [extracellular space]. Y+LAT2 Utilized transport, encoded by SLC7A6 [HGNC:11064]. PMID 14770309, 14770310.
- L-citrulline [cytoplasm] <=> L-citrulline [extracellular space]. Amino Acid-Polyamine-Organocation (APC) TCDB:2.A.3.3.2, no gene assigned. PMID 10049700, 10072483, 10391915, 10574970, 11004451, 11311135, 11389679, 11557028, 11564694, 11742812, 11827462, 12117417, 12824232, 12883891, 14574404, 14770310, 15465786, 16082501, 16288981, 17466261, 1904693, 4424190, 6432599, 7690540, 7718542, 9751058, 9759917, 9868191.
- sodium(1+) [extracellular space] + choline [extracellular space] <=> sodium(1+) [cytoplasm] + choline [cytoplasm]. choline, sodium cotransport, encoded by SLC5A7 [HGNC:14025]. PMID 11027560, 11068039, 12675135.
- 2 sodium(1+) [extracellular space] + citrate(3-) [extracellular space] <=> 2 sodium(1+) [cytoplasm] + citrate(3-) [cytoplasm]. citrate transport via sodium symport, encoded by SLC13A2 [HGNC:10917]. PMID 8946005, 8967342.
- H+ [extracellular space] + citrate(3-) [extracellular space] <=> H+ [cytoplasm] + citrate(3-) [cytoplasm]. Active transport, no gene assigned. PMID 10049700, 10574970, 11389679, 11557028, 11564694, 12824232, 12930836, 14574404, 16288981, 911815.
- sodium(1+) [extracellular space] + D-galactose [extracellular space] <=> sodium(1+) [cytoplasm] + D-galactose [cytoplasm]. galactose transport via sodium symport, encoded by SLC5A2 [HGNC:11037] or SLC5A9 [HGNC:22146] or SLC5A10 [HGNC:23155]. PMID 20980548, 21527736, 22212718, 24653705. GALt4 in recon 1 needs to be modified for GPRs. Unlike in hSGLT1, D-galactose is a poor substrate for hSGLT2 with a K0.5 of 100 mM. Main trnasporter in kidney for re-absoprtion of sugars. GALt4 reaction in recon 1 needs to be updated for GPR. Role of
- D-galactose [extracellular space] <=> D-galactose [cytoplasm]. galactose transport (uniport), encoded by SLC2A1 [HGNC:11005] or SLC2A2 [HGNC:11006] or SLC2A3 [HGNC:11007] or SLC2A10 [HGNC:13444] or SLC2A8 [HGNC:13812]. PMID 10421229, 10821868, 10860996, 11247674, 11592815, 11882499, 12135767, 12750891, 1701966, 2182619, 3103217, 3170580, 3399500, 3839598, 7926364, 8504756, 9230074, 9770484.
- 2 H+ [extracellular space] + D-galactose [extracellular space] <=> 2 H+ [cytoplasm] + D-galactose [cytoplasm]. D-galactose transport  via proton symport, encoded by SLC5A1 [HGNC:11036]. PMID 11024018, 11034615, 12748858, 2490366, 8063771.
- H+ [cytoplasm] + 2 sodium(1+) [extracellular space] + L-glutamine [extracellular space] <=> H+ [extracellular space] + 2 sodium(1+) [cytoplasm] + L-glutamine [cytoplasm]. Glutamine transport (Na, H coupled), encoded by SLC38A3 [HGNC:18044] or SLC38A5 [HGNC:18070]. PMID 10823827, 12845534. SAB based om PMID 10823827
- L-glutamine [cytoplasm] + D-serine [extracellular space] <=> L-glutamine [extracellular space] + D-serine [cytoplasm]. D-Serine/Glutamine reversible exchange, encoded by SLC3A2 [HGNC:11026] and SLC7A10 [HGNC:11058]. PMID 10734121, 10863037, 14770310.
- L-glutamine [cytoplasm] + L-threonine [extracellular space] <=> L-glutamine [extracellular space] + L-threonine [cytoplasm]. L-threonine/glycine reversible exchange, encoded by SLC3A2 [HGNC:11026] and SLC7A10 [HGNC:11058]. PMID 10734121, 10863037, 14770310.
- glycine [cytoplasm] + L-threonine [extracellular space] <=> glycine [extracellular space] + L-threonine [cytoplasm]. L-threonine/glycine reversible exchange, encoded by SLC3A2 [HGNC:11026] and SLC7A10 [HGNC:11058]. PMID 10734121, 10863037, 14770310.
- glycine [cytoplasm] + D-serine [extracellular space] <=> glycine [extracellular space] + D-serine [cytoplasm]. D-Serine/Glycine reversible exchange, encoded by SLC3A2 [HGNC:11026] and SLC7A10 [HGNC:11058]. PMID 10734121, 10863037, 14770310.
- glycine [cytoplasm] + L-serine [extracellular space] <=> glycine [extracellular space] + L-serine [cytoplasm]. L-Serine/Glycine reversible exchange, encoded by SLC3A2 [HGNC:11026] and SLC7A10 [HGNC:11058]. PMID 10734121, 10863037, 14770310.
- H+ [cytoplasm] + sodium(1+) [extracellular space] + glycine [extracellular space] <=> H+ [extracellular space] + sodium(1+) [cytoplasm] + glycine [cytoplasm]. transport of Glycine into the cell coupled with co-transport with Sodium and counter transport with proton by SNAT5 transporter., encoded by SLC38A5 [HGNC:18070]. PMID 12845534, 18195088. SNAT5 performs both symport with sodium and antiport with proton, for the net transport of neutral amino acid into the cell. Cellular localization has been reported in stomach, brain, liver, lung, small intestine, spleen, colon and kidney. (PMID: 12845534)
- H2O [cytoplasm] + ATP(4-) [cytoplasm] + glycine [cytoplasm] => ADP(3-) [cytoplasm] + H+ [cytoplasm] + phosphate [cytoplasm] + glycine [extracellular space]. Glycine secretion via secretory vesicle (ATP driven), encoded by SLC32A1 [HGNC:11018]. PMID 12750892, 15383652. SAB This reaction represents the ATP driven secretion of glu from the cell. It leaves out the vesicle because a compartment is not available for that. ATP demand is not known for sure stoichiometrically, but 1:1 H coupling ratio is assumed, which could translate to 3 gly/ATP.
- glycine [cytoplasm] + L-lysinium(1+) [extracellular space] => glycine [extracellular space] + L-lysinium(1+) [cytoplasm]. Amino Acid-Polyamine-Organocation (APC) TCDB:2.A.3.8.15, encoded by SLC7A9 [HGNC:11067]. PMID 14770309, 14770310.
- 2 sodium(1+) [extracellular space] + glycine betaine [extracellular space] <=> 2 sodium(1+) [cytoplasm] + glycine betaine [cytoplasm]. Betaine transport (sodium symport) (2:1), encoded by SLC6A12 [HGNC:11045]. PMID 12719981.
- sodium(1+) [extracellular space] + myo-inositol [extracellular space] <=> sodium(1+) [cytoplasm] + myo-inositol [cytoplasm]. inositol transport via sodium symport, encoded by SLC5A3 [HGNC:11038]. PMID 12748858, 1372904, 15546855, 7537337, 7789985.
- H+ [extracellular space] + myo-inositol [extracellular space] <=> H+ [cytoplasm] + myo-inositol [cytoplasm]. inositol transport in via proton symport, encoded by SLC2A13 [HGNC:15956]. PMID 11500374, 12750891.
- 2 sodium(1+) [extracellular space] + myo-inositol [extracellular space] <=> 2 sodium(1+) [cytoplasm] + myo-inositol [cytoplasm]. inositol transport via sodium symport, encoded by SLC5A11 [HGNC:23091]. PMID 12039040, 12133831.
- sodium(1+) [extracellular space] + (S)-lactate [extracellular space] <=> sodium(1+) [cytoplasm] + (S)-lactate [cytoplasm]. lactate transport by SMCT1, encoded by SLC5A8 [HGNC:19119]. PMID 14966140, 24653705. Na+-coupled transport of lactate, pyruvate, and the short-chain fatty acids acetate, propionate, and butyrate mediated by SMCT1
- 2-oxoglutarate(2-) [extracellular space] + (S)-lactate [cytoplasm] <=> 2-oxoglutarate(2-) [cytoplasm] + (S)-lactate [extracellular space]. Major Facilitator(MFS) TCDB:2.A.1.13.1, no gene assigned. PMID 12739169.
- 2-oxoglutarate(2-) [cytoplasm] + pyruvate [extracellular space] <=> pyruvate [cytoplasm] + 2-oxoglutarate(2-) [extracellular space]. Major Facilitator(MFS) TCDB:2.A.1.13.1, no gene assigned. PMID 12739169.
- acetate [cytoplasm] + 2-oxoglutarate(2-) [extracellular space] <=> 2-oxoglutarate(2-) [cytoplasm] + acetate [extracellular space]. Major Facilitator(MFS) TCDB:2.A.1.13.1, no gene assigned. PMID 12739169.
- H+ [extracellular space] + acetate [extracellular space] <=> H+ [cytoplasm] + acetate [cytoplasm]. acetate reversible transport via proton symport, no gene assigned. PMID 9651205.
- propionate [cytoplasm] + 2-oxoglutarate(2-) [extracellular space] <=> 2-oxoglutarate(2-) [cytoplasm] + propionate [extracellular space]. Major Facilitator(MFS) TCDB:2.A.1.13.1, no gene assigned. PMID 12739169.
- acetoacetate [cytoplasm] + 2-oxoglutarate(2-) [extracellular space] <=> 2-oxoglutarate(2-) [cytoplasm] + acetoacetate [extracellular space]. Major Facilitator(MFS) TCDB:2.A.1.13.1, no gene assigned. PMID 12739169.
- acetoacetate [cytoplasm] + all-trans-retinoate [extracellular space] <=> acetoacetate [extracellular space] + all-trans-retinoate [cytoplasm]. Major Facilitator(MFS) TCDB:2.A.1.13.1, no gene assigned. PMID 12739169.
- all-trans-retinoate [cytoplasm] <=> all-trans-retinoate [extracellular space]. retinoic acid transport, no gene assigned. PMID 8630327.
- 2-hydroxybutyric acid [cytoplasm] + all-trans-retinoate [extracellular space] <=> 2-hydroxybutyric acid [extracellular space] + all-trans-retinoate [cytoplasm]. Major Facilitator(MFS) TCDB:2.A.1.13.1, no gene assigned. PMID 12739169.
- 2-hydroxybutyric acid [cytoplasm] + 2-oxoglutarate(2-) [extracellular space] <=> 2-oxoglutarate(2-) [cytoplasm] + 2-hydroxybutyric acid [extracellular space]. Major Facilitator(MFS) TCDB:2.A.1.13.1, no gene assigned. PMID 12739169.
- 2-oxoglutarate(2-) [extracellular space] + (R)-3-hydroxybutyrate [cytoplasm] <=> 2-oxoglutarate(2-) [cytoplasm] + (R)-3-hydroxybutyrate [extracellular space]. Major Facilitator(MFS) TCDB:2.A.1.13.1, no gene assigned. PMID 12739169.
- H+ [extracellular space] + (R)-3-hydroxybutyrate [extracellular space] <=> H+ [cytoplasm] + (R)-3-hydroxybutyrate [cytoplasm]. (R)-3-Hydroxybutanoate transport via H+ symport, no gene assigned. PMID 1408469, 16380372.
- pyruvate [extracellular space] + all-trans-retinoate [cytoplasm] <=> pyruvate [cytoplasm] + all-trans-retinoate [extracellular space]. Major Facilitator(MFS) TCDB:2.A.1.13.1, no gene assigned. PMID 12739169.
- propionate [extracellular space] + all-trans-retinoate [cytoplasm] <=> propionate [cytoplasm] + all-trans-retinoate [extracellular space]. Major Facilitator(MFS) TCDB:2.A.1.13.1, no gene assigned. PMID 12739169.
- sodium(1+) [cytoplasm] + ammonium [extracellular space] <=> ammonium [cytoplasm] + sodium(1+) [extracellular space]. sodium/ammonium proton antiporter, encoded by SLC9A1 [HGNC:11071] or SLC9A2 [HGNC:11072] or SLC9A3 [HGNC:11073]. PMID 10444453, 12845533, 2536298, 2581505, 7631746, 8199403, 8595899.
- sodium(1+) [extracellular space] + L-lysinium(1+) [extracellular space] => sodium(1+) [cytoplasm] + L-lysinium(1+) [cytoplasm]. L-lysine transport in via sodium symport, encoded by SLC22A5 [HGNC:10969] or SLC6A14 [HGNC:11047]. PMID 11133652, 12719981.
- H+ [cytoplasm] + 2 sodium(1+) [extracellular space] + L-serine [extracellular space] <=> H+ [extracellular space] + 2 sodium(1+) [cytoplasm] + L-serine [cytoplasm]. Serine transport (Na, H coupled), encoded by SLC38A5 [HGNC:18070]. PMID 12845534. SAB based on PMID 12845534
- 2 sodium(1+) [extracellular space] + sulfate [extracellular space] <=> 2 sodium(1+) [cytoplasm] + sulfate [cytoplasm]. sulfate transport via sodium symport, encoded by SLC13A4 [HGNC:15827]. PMID 10535998, 15607730.
- 2 sodium(1+) [extracellular space] + succinate(2-) [extracellular space] <=> 2 sodium(1+) [cytoplasm] + succinate(2-) [cytoplasm]. succinate transport via sodium symport, encoded by SLC13A2 [HGNC:10917]. PMID 8946005, 8967342.
- 2 sodium(1+) [extracellular space] + L-proline [extracellular space] <=> 2 sodium(1+) [cytoplasm] + L-proline [cytoplasm]. Proline transport (sodium symport) (2:1), encoded by SLC6A7 [HGNC:11054]. PMID 12719981.
- H+ [cytoplasm] + sodium(1+) [extracellular space] + L-cysteine [extracellular space] <=> H+ [extracellular space] + sodium(1+) [cytoplasm] + L-cysteine [cytoplasm]. transport of L-Cysteine into the cell coupled with co-transport with Sodium and counter transport with proton by SNAT5 transporter., encoded by SLC38A5 [HGNC:18070]. PMID 12845534, 18195088. SNAT5 performs both symport with sodium and antiport with proton, for the net transport of neutral amino acid into the cell. Cellular localization has been reported in stomach, brain, liver, lung, small intestine, spleen, colon and kidney. (PMID: 12845534)
- L-cysteine [cytoplasm] + L-lysinium(1+) [extracellular space] => L-cysteine [extracellular space] + L-lysinium(1+) [cytoplasm]. Amino Acid-Polyamine-Organocation (APC) TCDB:2.A.3.8.15, encoded by SLC7A9 [HGNC:11067]. PMID 14770309, 14770310.
- 3 hydrogencarbonate [extracellular space] + sodium(1+) [extracellular space] <=> 3 hydrogencarbonate [cytoplasm] + sodium(1+) [cytoplasm]. Bicarbonate transport (Na/HCO3 1:3 cotransport), encoded by SLC4A4 [HGNC:11030]. PMID 11875267. Na/hco3 co-transporter, expressed at the basolateral side, meant for uptake of hco3, expressed highly in the intestine (NBC1).
- hydrogencarbonate [cytoplasm] + S-glutathionyl-ethacrynic-acid [cytoplasm] + 3,3',5'-triiodothyronine [extracellular space] <=> hydrogencarbonate [extracellular space] + S-glutathionyl-ethacrynic-acid [extracellular space] + 3,3',5'-triiodothyronine [cytoplasm]. Resistance-Nodulation-Cell Division (RND) TCDB:2.A.60.1.14, encoded by SLCO1A2 [HGNC:10956]. PMID 11076396, 14579113.
- 3,3',5'-triiodothyronine [extracellular space] <=> 3,3',5'-triiodothyronine [cytoplasm]. Organic anion transporter 5 Utilized transport, encoded by SLC22A10 [HGNC:18057]. PMID 11023036, 12739169, 12856180, 12883891, 1554704, 18021224, 4553030, 793184, 8725559, 8781017.
- hydrogencarbonate [cytoplasm] + arachidonate [extracellular space] + S-glutathionyl-ethacrynic-acid [cytoplasm] <=> hydrogencarbonate [extracellular space] + arachidonate [cytoplasm] + S-glutathionyl-ethacrynic-acid [extracellular space]. Resistance-Nodulation-Cell Division (RND) TCDB:2.A.60.1.5, encoded by SLCO1B1 [HGNC:10959]. PMID 11076396, 14579113.
- hydrogencarbonate [cytoplasm] + S-glutathionyl-ethacrynic-acid [cytoplasm] + prostaglandin A1(1-) [extracellular space] <=> hydrogencarbonate [extracellular space] + S-glutathionyl-ethacrynic-acid [extracellular space] + prostaglandin A1(1-) [cytoplasm]. Resistance-Nodulation-Cell Division (RND) TCDB:2.A.60.1.5, encoded by SLCO1B1 [HGNC:10959]. PMID 11076396, 14579113.
- hydrogencarbonate [cytoplasm] + S-glutathionyl-ethacrynic-acid [cytoplasm] + prostaglandin A2 [extracellular space] <=> hydrogencarbonate [extracellular space] + S-glutathionyl-ethacrynic-acid [extracellular space] + prostaglandin A2 [cytoplasm]. Resistance-Nodulation-Cell Division (RND) TCDB:2.A.60.1.5, encoded by SLCO1B1 [HGNC:10959]. PMID 11076396, 14579113.
- prostaglandin A2 [extracellular space] <=> prostaglandin A2 [cytoplasm]. Organic anion transporter 5 Utilized transport, encoded by SLC22A10 [HGNC:18057]. PMID 11023036, 12739169, 12856180, 12883891, 1554704, 18021224, 4553030, 793184, 8725559, 8781017.
- hydrogencarbonate [cytoplasm] + arachidonate [extracellular space] + S-(2,4-dinitrophenyl)glutathione [cytoplasm] <=> hydrogencarbonate [extracellular space] + arachidonate [cytoplasm] + S-(2,4-dinitrophenyl)glutathione [extracellular space]. Resistance-Nodulation-Cell Division (RND) TCDB:2.A.60.1.5, encoded by SLCO1B1 [HGNC:10959]. PMID 11076396, 14579113.
- hydrogencarbonate [cytoplasm] + S-(2,4-dinitrophenyl)glutathione [cytoplasm] + prostaglandin B2 [extracellular space] <=> hydrogencarbonate [extracellular space] + S-(2,4-dinitrophenyl)glutathione [extracellular space] + prostaglandin B2 [cytoplasm]. Resistance-Nodulation-Cell Division (RND) TCDB:2.A.60.1.5, encoded by SLCO1B1 [HGNC:10959]. PMID 11076396, 14579113.
- prostaglandin B2 [extracellular space] <=> prostaglandin B2 [cytoplasm]. Organic anion transporter 5 Utilized transport, encoded by SLC22A10 [HGNC:18057]. PMID 11023036, 12739169, 12856180, 12883891, 1554704, 18021224, 4553030, 793184, 8725559, 8781017.
- prostaglandin A1(1-) [extracellular space] <=> prostaglandin A1(1-) [cytoplasm]. Organic anion transporter 5 Utilized transport, encoded by SLC22A10 [HGNC:18057]. PMID 11023036, 12739169, 12856180, 12883891, 1554704, 18021224, 4553030, 793184, 8725559, 8781017.
- L-lysinium(1+) [extracellular space] + L-proline [cytoplasm] => L-lysinium(1+) [cytoplasm] + L-proline [extracellular space]. Amino Acid-Polyamine-Organocation (APC) TCDB:2.A.3.8.15, encoded by SLC7A9 [HGNC:11067]. PMID 14770309, 14770310.
- L-serine [cytoplasm] + L-lysinium(1+) [extracellular space] => L-serine [extracellular space] + L-lysinium(1+) [cytoplasm]. Amino Acid-Polyamine-Organocation (APC) TCDB:2.A.3.8.15, encoded by SLC7A9 [HGNC:11067]. PMID 14770309, 14770310.
- sodium(1+) [extracellular space] + phosphate [extracellular space] => phosphate [cytoplasm] + sodium(1+) [cytoplasm]. Major Facilitator(MFS) TCDB:2.A.1.14.6, encoded by SLC17A1 [HGNC:10929]. PMID 12811560.
- 2 sodium(1+) [extracellular space] + L-lysinium(1+) [extracellular space] + chloride [extracellular space] => 2 sodium(1+) [cytoplasm] + L-lysinium(1+) [cytoplasm] + chloride [cytoplasm]. transport of L-Lysine into the intestinal cells by ATB0 transporter, encoded by SLC6A14 [HGNC:11047]. PMID 18195088. ATB0 is both sodium and chloride coupled, with reaction stoichiometry 2Na+:1cl:1amino acid. The transporter is localted in the intestine, has a broad substrate specificity (both neutral and cationic amino acids), but is not involved in the transport of aspartate, glutamate and proline (PMID:18195088).
- L-threonine [cytoplasm] + L-lysinium(1+) [extracellular space] => L-threonine [extracellular space] + L-lysinium(1+) [cytoplasm]. Amino Acid-Polyamine-Organocation (APC) TCDB:2.A.3.8.15, encoded by SLC7A9 [HGNC:11067]. PMID 14770309, 14770310.
- L-threonine [extracellular space] + L-phenylalanine [cytoplasm] => L-threonine [cytoplasm] + L-phenylalanine [extracellular space]. transport of L-Threonine into the cell and efflux of L-Phenylalanine out of the cell by LAT2 on the basolateral surfaces of kidney and intestine., no gene assigned. PMID 10574970, 18195088. higer affinity for small neutral amino acids that LAT1, functions as exchanger (antiport system), at the basolateral surface of memebranes in transporting epithelia. Localized in the proximal tubule of kidney, small intestine. Lesser expression in ivary, placenta and brain. Heterodimerization with CD-98 for traficking of the complex to the mebrane. (Pflugers Arch-Eur J Physiol (2000) 440:503-512 DOI 10.1007/s00420000274).
- L-glutamine [cytoplasm] + L-lysinium(1+) [extracellular space] => L-glutamine [extracellular space] + L-lysinium(1+) [cytoplasm]. Amino Acid-Polyamine-Organocation (APC) TCDB:2.A.3.8.15, encoded by SLC7A9 [HGNC:11067]. PMID 14770309, 14770310.
- 2 chloride [extracellular space] + oxalate(2-) [cytoplasm] => 2 chloride [cytoplasm] + oxalate(2-) [extracellular space]. chloride transport via oxalate countertransport (2:1), encoded by SLC26A6 [HGNC:14472]. PMID 12759755.
- CO2 [extracellular space] <=> CO2 [cytoplasm]. CO2 transporter via diffusion, no gene assigned. tv renamed from CO2TPr to CO2t NCD
- (R)-3-aminoisobutyric acid [cytoplasm] => (R)-3-aminoisobutyric acid [extracellular space]. D-3-amino-isobutyrate transport, no gene assigned.
- H+ [extracellular space] + (R)-lactate [extracellular space] <=> H+ [cytoplasm] + (R)-lactate [cytoplasm]. D-lactate transport via proton symport, encoded by SLC16A1 [HGNC:10922] or SLC16A3 [HGNC:10924] or SLC16A7 [HGNC:10928] or SLC16A8 [HGNC:16270]. PMID 10493836, 10510291, 11101640, 12739169, 7835905, 8476015, 9425115, 9508842, 9649795, 9786900, 9824713.
- H2O [cytoplasm] + folic acid [extracellular space] <=> H2O [extracellular space] + folic acid [cytoplasm]. folate transport via anion exchange, encoded by SLC19A1 [HGNC:10937]. PMID 11375437, 14770311.
- H2O [extracellular space] <=> H2O [cytoplasm]. H2O transport via diffusion, encoded by AQP1 [HGNC:633] or AQP2 [HGNC:634] or AQP4 [HGNC:637] or AQP5 [HGNC:638] or AQP8 [HGNC:642] or MIP [HGNC:7103]. PMID 14630322, 16079275, 16756992, 17513417, 19096783, 22248325, 24653705. renamed from H20t5 to H2Ot NCD
- L-lysinium(1+) [extracellular space] => L-lysinium(1+) [cytoplasm]. L-lysine transport via diffusion (extracellular to cytosol), encoded by SLC7A1 [HGNC:11057] or SLC7A2 [HGNC:11060] or SLC7A3 [HGNC:11061] or SLC38A4 [HGNC:14679]. PMID 11342143, 11414754, 11591158, 11891586, 12049641, 1348489, 14770310, 7534987, 8954799.
- ammonium [cytoplasm] + H+ [extracellular space] <=> H+ [cytoplasm] + ammonium [extracellular space]. ammonia transport via proton antiport, encoded by RHAG [HGNC:10006] or RHBG [HGNC:14572]. PMID 10444453, 11024028, 12920597, 1417776, 14966114, 15284342, 8595899.
- dioxygen [extracellular space] <=> dioxygen [cytoplasm]. o2 transport (diffusion), no gene assigned. tv renamed from O2TP to O2t to avoid confusion with transport reaction from cytosol to peroxisome NCD
- phosphatidylethanolamine [extracellular space] <=> phosphatidylethanolamine [cytoplasm]. phosphatidylethanolamine transport, no gene assigned. PMID 11591435, 12814641, 15599942, 1679347, 7487879, 8188243.
- phosphatidylglycerol(1-) [extracellular space] <=> phosphatidylglycerol(1-) [cytoplasm]. phosphatidylglycerol transport (EC 3.1.3.18), no gene assigned. PMID 2164460, 6290284.
- phosphatidyl-L-serine(1-) [extracellular space] <=> phosphatidyl-L-serine(1-) [cytoplasm]. phosphatidylserine transport (EC 2.7.8.8), no gene assigned.
- pyridoxine [extracellular space] <=> pyridoxine [cytoplasm]. pyridoxine transport via diffusion, no gene assigned. PMID 6380540.
- pyridoxal [extracellular space] <=> pyridoxal [cytoplasm]. Pyridoxal transport, no gene assigned. PMID 6380540.
- fatty acid anion [extracellular space] <=> fatty acid anion [cytoplasm]. RTOTAL transport, no gene assigned. PMID 14598172.
- oxalate(2-) [cytoplasm] + 2 sulfate [extracellular space] => oxalate(2-) [extracellular space] + 2 sulfate [cytoplasm]. sulfate transport via oxalate countertransport (2:1), encoded by SLC26A6 [HGNC:14472]. PMID 12759755.
- sphingosylphosphocholine acid [cytoplasm] <=> sphingosylphosphocholine acid [extracellular space]. sphingosylphosphorylcholine transport (diffusion), no gene assigned. PMID 12069827.
- all-cis-octadeca-6,9,12,15-tetraenoic acid [extracellular space] <=> all-cis-octadeca-6,9,12,15-tetraenoic acid [cytoplasm]. fatty acid transport via diffusion, no gene assigned. PMID 11788354, 12864740.
- H2O [cytoplasm] + thiamine(1+) monophosphate(2-) [extracellular space] <=> H2O [extracellular space] + thiamine(1+) monophosphate(2-) [cytoplasm]. Thiamine monophosphate transport in via anion antiport, encoded by SLC19A1 [HGNC:10937]. PMID 10542220, 14770311.
- H+ [cytoplasm] + thiamine(1+) [extracellular space] <=> H+ [extracellular space] + thiamine(1+) [cytoplasm]. Thiamine transport in via proton  antiport, encoded by SLC19A2 [HGNC:10938] or SLC19A3 [HGNC:16266].
- thymine [extracellular space] <=> thymine [cytoplasm]. thymine reversible transport via facilated diffusion, encoded by SLC29A2 [HGNC:11004]. PMID 12006583, 12838422.
- thromboxane A2(1-) [extracellular space] <=> thromboxane A2(1-) [cytoplasm]. thromboxane A2 transport, no gene assigned. unknown mechanism for transport - known to be secreted from cells - unknown mechanism or pathway, TXA2tc -> TXA2te to get to EC space NJ
- H2O [extracellular space] + Urea [extracellular space] <=> H2O [cytoplasm] + Urea [cytoplasm]. urea, water cotransport, encoded by SLC5A1 [HGNC:11036]. PMID 11024018, 11034615, 12748858, 2490366, 8063771.
- calciol [cytoplasm] => calciol [extracellular space]. Vitamin D3 release, no gene assigned. I am not sure how vitamin D3 is released from Skin cells based on Vitamins, G.F.M. Ball,2004, Blackwell publishing, 1st ed (book) pg.193 IT
- xylitol [extracellular space] <=> xylitol [cytoplasm]. Xylitol transport via passive diffusion, no gene assigned. PMID 6821187.
- orotate [extracellular space] <=> orotate [cytoplasm]. Postulated transport reaction, no gene assigned. PMID 7419607.
- L-glutamate(1-) [cytoplasm] + orotate [extracellular space] <=> L-glutamate(1-) [extracellular space] + orotate [cytoplasm]. Orotate-Glutamate Antiport, encoded by SLC22A7 [HGNC:10971].
- phosphate [cytoplasm] => phosphate [extracellular space]. Facilitated diffusion (EC 4.2.1.1), no gene assigned. PMID 10938543, 11493685, 12713833, 12747791, 14640555, 17259996, 17504134, 17826101, 7011879, 7672338.
- L-lysinium(1+) [extracellular space] + L-methionine [cytoplasm] => L-lysinium(1+) [cytoplasm] + L-methionine [extracellular space]. Amino Acid-Polyamine-Organocation (APC) TCDB:2.A.3.8.15, encoded by SLC7A9 [HGNC:11067]. PMID 14770309, 14770310.
- L-lysinium(1+) [extracellular space] + L-tryptophan [cytoplasm] => L-lysinium(1+) [cytoplasm] + L-tryptophan [extracellular space]. Amino Acid-Polyamine-Organocation (APC) TCDB:2.A.3.8.15, encoded by SLC7A9 [HGNC:11067]. PMID 14770309, 14770310.
- L-lysinium(1+) [extracellular space] + L-phenylalanine [cytoplasm] => L-lysinium(1+) [cytoplasm] + L-phenylalanine [extracellular space]. Amino Acid-Polyamine-Organocation (APC) TCDB:2.A.3.8.15, encoded by SLC7A9 [HGNC:11067]. PMID 14770309, 14770310.
- L-lysinium(1+) [extracellular space] + L-tyrosine [cytoplasm] => L-lysinium(1+) [cytoplasm] + L-tyrosine [extracellular space]. Amino Acid-Polyamine-Organocation (APC) TCDB:2.A.3.8.15, encoded by SLC7A9 [HGNC:11067]. PMID 14770309, 14770310.
- L-lysinium(1+) [extracellular space] + L-leucine [cytoplasm] => L-lysinium(1+) [cytoplasm] + L-leucine [extracellular space]. Amino Acid-Polyamine-Organocation (APC) TCDB:2.A.3.8.15, encoded by SLC7A9 [HGNC:11067]. PMID 14770309, 14770310.
- L-lysinium(1+) [extracellular space] + L-valine [cytoplasm] => L-lysinium(1+) [cytoplasm] + L-valine [extracellular space]. Amino Acid-Polyamine-Organocation (APC) TCDB:2.A.3.8.15, encoded by SLC7A9 [HGNC:11067]. PMID 14770309, 14770310.
- L-lysinium(1+) [extracellular space] + L-isoleucine [cytoplasm] => L-lysinium(1+) [cytoplasm] + L-isoleucine [extracellular space]. Amino Acid-Polyamine-Organocation (APC) TCDB:2.A.3.8.15, encoded by SLC7A9 [HGNC:11067]. PMID 14770309, 14770310.
- cholesterol [cytoplasm] => cholesterol [extracellular space]. CHOLESTTDe vesicular transport, no gene assigned. transported in chylomicrons into lymph
- phosphatidylcholine [cytoplasm] => phosphatidylcholine [extracellular space]. PCHOLHSTDe, no gene assigned. transported in chylomicrons into lymph
- L-aspartate(1-) [cytoplasm] => L-aspartate(1-) [extracellular space]. diffusion of aspartate into blood, no gene assigned.
- 1,4-butanediammonium [extracellular space] <=> 1,4-butanediammonium [cytoplasm]. diffusion of putriscine into the endothelial cells, no gene assigned. PMID 11564949, 9505881. putriscine uptake by the cells via passive diffusion, reported to be more rapid at the basolateral side.
- S-sulfo-L-cysteine [cytoplasm] <=> S-sulfo-L-cysteine [extracellular space]. Exit of sulfocysteine into extra-cellular space, no gene assigned. PMID 2621485. sulfocysteine is exfreted in urine
- 3-methyl-2-oxobutanoate [extracellular space] <=> 3-methyl-2-oxobutanoate [cytoplasm]. Transport of 3-methyl-2-oxobutanoate, no gene assigned.
- 3-methyl-2-oxovalerate [extracellular space] <=> 3-methyl-2-oxovalerate [cytoplasm]. Transport of 3-methyl-2-oxopentanoate, no gene assigned.
- 4-methyl-2-oxopentanoate [extracellular space] <=> 4-methyl-2-oxopentanoate [cytoplasm]. Transport of 4-methyl-2-oxopentanoate, no gene assigned.
- S-adenosyl-L-homocysteine [extracellular space] <=> S-adenosyl-L-homocysteine [cytoplasm]. Transport of S-adenosyl-L-homocysteine, no gene assigned.
- 5-amino-1-(5-phospho-D-ribosyl)imidazole-4-carboxamide(2-) [extracellular space] <=> 5-amino-1-(5-phospho-D-ribosyl)imidazole-4-carboxamide(2-) [cytoplasm]. Transport of 5-amino-1-(5-phospho-D-ribosyl)imidazole-4-carboxamide(2-), no gene assigned.
- N-carbamoyl-L-aspartate(2-) [extracellular space] <=> N-carbamoyl-L-aspartate(2-) [cytoplasm]. Transport of N-carbamoyl-L-aspartate, no gene assigned.
- (S)-malate(2-) [extracellular space] <=> (S)-malate(2-) [cytoplasm]. Transport of L-malate, no gene assigned.